One subsystem of Path2Models BMID000000142588, a genome-scale metabolic model of Terriglobus roseus (strain DSM 18391 / NRRL B-41598 / KBS 63): 3 reactions and 2 genes.
The model assigns no subsystems; reactions are grouped by the KEGG pathway of their KEGG reaction, so a group may be only a fragment of its pathway. Arrows are two-way because the pipeline did not curate directions.

reaction | equation | compartment | EC | gene rule | PMID
L-Valine:2-oxoglutarate aminotransferase | 3-methyl-2-oxobutanoate + L-glutamate <-> L-valine zwitterion + 2-oxoglutarate | intracellular | 2.6.1.42, 2.6.1.6 | Terro_0821 or Terro_3862 | -
L-Isoleucine:2-oxoglutarate aminotransferase | 2-oxoglutarate + L-isoleucine zwitterion <-> (S)-3-methyl-2-oxovalerate + L-glutamate | intracellular | 2.6.1.42, 2.6.1.67 | Terro_0821 | -
L-Leucine:2-oxoglutarate aminotransferase | 4-methyl-2-oxopentanoate + L-glutamate <-> L-leucine zwitterion + 2-oxoglutarate | intracellular | 2.6.1.42, 2.6.1.6, 2.6.1.67 | Terro_0821 | -

Subsystem: Glucosinolate biosynthesis